Reactions with no subsystem in Saccharomyces cerevisiae S288C (part 94 of 132)
Subsystem of modelSCE_HSA (edkerk/pcSecYeastSpecies), a genome-scale metabolic model of Saccharomyces cerevisiae S288C. It holds 21267 reactions and 874 genes.

18216. r_YDR071C_peptide_translation
   770 H2O + 385 ATP + 385 GTP + 7 Ala-tRNA(Ala) + 6 Arg-tRNA(Arg) + 11 Asn-tRNA(Asn) + 5 Asp-tRNA(Asp) + 2 Cys-tRNA(Cys) + 7 Gln-tRNA(Gln) + 23 Glu-tRNA(Glu) + 9 Gly-tRNA(Gly) + 6 His-tRNA(His) + 26 Ile-tRNA(Ile) + 19 Leu-tRNA(Leu) + 16 Lys-tRNA(Lys) + 6 Met-tRNA(Met) + 6 Phe-tRNA(Phe) + 9 Pro-tRNA(Pro) + 13 Ser-tRNA(Ser) + 7 Thr-tRNA(Thr) + Trp-tRNA(Trp) + 6 Tyr-tRNA(Tyr) + 7 Val-tRNA(Val) → 770 H+ + 770 phosphate + 385 ADP + 385 GDP + 7 tRNA(Ala) + 6 tRNA(Arg) + 11 tRNA(Asn) + 5 tRNA(Asp) + 2 tRNA(Cys) + 7 tRNA(Gln) + 23 tRNA(Glu) + 9 tRNA(Gly) + 6 tRNA(His) + 26 tRNA(Ile) + 19 tRNA(Leu) + 16 tRNA(Lys) + 6 tRNA(Met) + 6 tRNA(Phe) + 9 tRNA(Pro) + 13 tRNA(Ser) + 7 tRNA(Thr) + tRNA(Trp) + 6 tRNA(Tyr) + 7 tRNA(Val) + YDR071C_peptide  (cytoplasm)

18217. r_YDR072C_peptide_translation
   2114 H2O + 1057 ATP + 1057 GTP + 29 Ala-tRNA(Ala) + 18 Arg-tRNA(Arg) + 31 Asn-tRNA(Asn) + 25 Asp-tRNA(Asp) + 5 Cys-tRNA(Cys) + 13 Gln-tRNA(Gln) + 16 Glu-tRNA(Glu) + 26 Gly-tRNA(Gly) + 19 His-tRNA(His) + 42 Ile-tRNA(Ile) + 54 Leu-tRNA(Leu) + 24 Lys-tRNA(Lys) + 12 Met-tRNA(Met) + 56 Phe-tRNA(Phe) + 27 Pro-tRNA(Pro) + 41 Ser-tRNA(Ser) + 29 Thr-tRNA(Thr) + 14 Trp-tRNA(Trp) + 19 Tyr-tRNA(Tyr) + 28 Val-tRNA(Val) → 2114 H+ + 2114 phosphate + 1057 ADP + 1057 GDP + 29 tRNA(Ala) + 18 tRNA(Arg) + 31 tRNA(Asn) + 25 tRNA(Asp) + 5 tRNA(Cys) + 13 tRNA(Gln) + 16 tRNA(Glu) + 26 tRNA(Gly) + 19 tRNA(His) + 42 tRNA(Ile) + 54 tRNA(Leu) + 24 tRNA(Lys) + 12 tRNA(Met) + 56 tRNA(Phe) + 27 tRNA(Pro) + 41 tRNA(Ser) + 29 tRNA(Thr) + 14 tRNA(Trp) + 19 tRNA(Tyr) + 28 tRNA(Val) + YDR072C_peptide  (cytoplasm)

18218. r_YDR074W_peptide_translation
   3590 H2O + 1795 ATP + 1795 GTP + 44 Ala-tRNA(Ala) + 43 Arg-tRNA(Arg) + 50 Asn-tRNA(Asn) + 59 Asp-tRNA(Asp) + 11 Cys-tRNA(Cys) + 45 Gln-tRNA(Gln) + 53 Glu-tRNA(Glu) + 41 Gly-tRNA(Gly) + 18 His-tRNA(His) + 44 Ile-tRNA(Ile) + 88 Leu-tRNA(Leu) + 74 Lys-tRNA(Lys) + 19 Met-tRNA(Met) + 33 Phe-tRNA(Phe) + 37 Pro-tRNA(Pro) + 67 Ser-tRNA(Ser) + 54 Thr-tRNA(Thr) + 21 Trp-tRNA(Trp) + 33 Tyr-tRNA(Tyr) + 63 Val-tRNA(Val) → 3590 H+ + 3590 phosphate + 1795 ADP + 1795 GDP + 44 tRNA(Ala) + 43 tRNA(Arg) + 50 tRNA(Asn) + 59 tRNA(Asp) + 11 tRNA(Cys) + 45 tRNA(Gln) + 53 tRNA(Glu) + 41 tRNA(Gly) + 18 tRNA(His) + 44 tRNA(Ile) + 88 tRNA(Leu) + 74 tRNA(Lys) + 19 tRNA(Met) + 33 tRNA(Phe) + 37 tRNA(Pro) + 67 tRNA(Ser) + 54 tRNA(Thr) + 21 tRNA(Trp) + 33 tRNA(Tyr) + 63 tRNA(Val) + YDR074W_peptide  (cytoplasm)

18219. r_YDR093W_peptide_translation
   6454 H2O + 3227 ATP + 3227 GTP + 88 Ala-tRNA(Ala) + 95 Arg-tRNA(Arg) + 93 Asn-tRNA(Asn) + 107 Asp-tRNA(Asp) + 27 Cys-tRNA(Cys) + 51 Gln-tRNA(Gln) + 106 Glu-tRNA(Glu) + 98 Gly-tRNA(Gly) + 23 His-tRNA(His) + 98 Ile-tRNA(Ile) + 153 Leu-tRNA(Leu) + 99 Lys-tRNA(Lys) + 31 Met-tRNA(Met) + 79 Phe-tRNA(Phe) + 57 Pro-tRNA(Pro) + 122 Ser-tRNA(Ser) + 94 Thr-tRNA(Thr) + 21 Trp-tRNA(Trp) + 57 Tyr-tRNA(Tyr) + 114 Val-tRNA(Val) → 6454 H+ + 6454 phosphate + 3227 ADP + 3227 GDP + 88 tRNA(Ala) + 95 tRNA(Arg) + 93 tRNA(Asn) + 107 tRNA(Asp) + 27 tRNA(Cys) + 51 tRNA(Gln) + 106 tRNA(Glu) + 98 tRNA(Gly) + 23 tRNA(His) + 98 tRNA(Ile) + 153 tRNA(Leu) + 99 tRNA(Lys) + 31 tRNA(Met) + 79 tRNA(Phe) + 57 tRNA(Pro) + 122 tRNA(Ser) + 94 tRNA(Thr) + 21 tRNA(Trp) + 57 tRNA(Tyr) + 114 tRNA(Val) + YDR093W_peptide  (cytoplasm)

18220. r_YDR098C_peptide_translation
   1006 H2O + 503 ATP + 503 GTP + 13 Ala-tRNA(Ala) + 6 Arg-tRNA(Arg) + 15 Asn-tRNA(Asn) + 16 Asp-tRNA(Asp) + 3 Cys-tRNA(Cys) + 12 Gln-tRNA(Gln) + 31 Glu-tRNA(Glu) + 12 Gly-tRNA(Gly) + 6 His-tRNA(His) + 17 Ile-tRNA(Ile) + 22 Leu-tRNA(Leu) + 13 Lys-tRNA(Lys) + 5 Met-tRNA(Met) + 15 Phe-tRNA(Phe) + 11 Pro-tRNA(Pro) + 23 Ser-tRNA(Ser) + 11 Thr-tRNA(Thr) + 2 Trp-tRNA(Trp) + 5 Tyr-tRNA(Tyr) + 13 Val-tRNA(Val) → 1006 H+ + 1006 phosphate + 503 ADP + 503 GDP + 13 tRNA(Ala) + 6 tRNA(Arg) + 15 tRNA(Asn) + 16 tRNA(Asp) + 3 tRNA(Cys) + 12 tRNA(Gln) + 31 tRNA(Glu) + 12 tRNA(Gly) + 6 tRNA(His) + 17 tRNA(Ile) + 22 tRNA(Leu) + 13 tRNA(Lys) + 5 tRNA(Met) + 15 tRNA(Phe) + 11 tRNA(Pro) + 23 tRNA(Ser) + 11 tRNA(Thr) + 2 tRNA(Trp) + 5 tRNA(Tyr) + 13 tRNA(Val) + YDR098C_peptide  (cytoplasm)

18221. r_YDR105C_peptide_translation
   1898 H2O + 949 ATP + 949 GTP + 36 Ala-tRNA(Ala) + 12 Arg-tRNA(Arg) + 23 Asn-tRNA(Asn) + 17 Asp-tRNA(Asp) + 13 Cys-tRNA(Cys) + 14 Gln-tRNA(Gln) + 16 Glu-tRNA(Glu) + 31 Gly-tRNA(Gly) + 6 His-tRNA(His) + 32 Ile-tRNA(Ile) + 50 Leu-tRNA(Leu) + 13 Lys-tRNA(Lys) + 14 Met-tRNA(Met) + 25 Phe-tRNA(Phe) + 13 Pro-tRNA(Pro) + 47 Ser-tRNA(Ser) + 39 Thr-tRNA(Thr) + 13 Trp-tRNA(Trp) + 22 Tyr-tRNA(Tyr) + 38 Val-tRNA(Val) → 1898 H+ + 1898 phosphate + 949 ADP + 949 GDP + 36 tRNA(Ala) + 12 tRNA(Arg) + 23 tRNA(Asn) + 17 tRNA(Asp) + 13 tRNA(Cys) + 14 tRNA(Gln) + 16 tRNA(Glu) + 31 tRNA(Gly) + 6 tRNA(His) + 32 tRNA(Ile) + 50 tRNA(Leu) + 13 tRNA(Lys) + 14 tRNA(Met) + 25 tRNA(Phe) + 13 tRNA(Pro) + 47 tRNA(Ser) + 39 tRNA(Thr) + 13 tRNA(Trp) + 22 tRNA(Tyr) + 38 tRNA(Val) + YDR105C_peptide  (cytoplasm)

18222. r_YDR111C_peptide_translation
   2034 H2O + 1017 ATP + 1017 GTP + 32 Ala-tRNA(Ala) + 23 Arg-tRNA(Arg) + 18 Asn-tRNA(Asn) + 29 Asp-tRNA(Asp) + 8 Cys-tRNA(Cys) + 26 Gln-tRNA(Gln) + 37 Glu-tRNA(Glu) + 35 Gly-tRNA(Gly) + 10 His-tRNA(His) + 36 Ile-tRNA(Ile) + 52 Leu-tRNA(Leu) + 32 Lys-tRNA(Lys) + 10 Met-tRNA(Met) + 22 Phe-tRNA(Phe) + 28 Pro-tRNA(Pro) + 32 Ser-tRNA(Ser) + 31 Thr-tRNA(Thr) + 3 Trp-tRNA(Trp) + 18 Tyr-tRNA(Tyr) + 26 Val-tRNA(Val) → 2034 H+ + 2034 phosphate + 1017 ADP + 1017 GDP + 32 tRNA(Ala) + 23 tRNA(Arg) + 18 tRNA(Asn) + 29 tRNA(Asp) + 8 tRNA(Cys) + 26 tRNA(Gln) + 37 tRNA(Glu) + 35 tRNA(Gly) + 10 tRNA(His) + 36 tRNA(Ile) + 52 tRNA(Leu) + 32 tRNA(Lys) + 10 tRNA(Met) + 22 tRNA(Phe) + 28 tRNA(Pro) + 32 tRNA(Ser) + 31 tRNA(Thr) + 3 tRNA(Trp) + 18 tRNA(Tyr) + 26 tRNA(Val) + YDR111C_peptide  (cytoplasm)

18223. r_YDR127W_peptide_translation
   6358 H2O + 3179 ATP + 3179 GTP + 113 Ala-tRNA(Ala) + 53 Arg-tRNA(Arg) + 71 Asn-tRNA(Asn) + 81 Asp-tRNA(Asp) + 23 Cys-tRNA(Cys) + 44 Gln-tRNA(Gln) + 110 Glu-tRNA(Glu) + 113 Gly-tRNA(Gly) + 38 His-tRNA(His) + 106 Ile-tRNA(Ile) + 146 Leu-tRNA(Leu) + 112 Lys-tRNA(Lys) + 32 Met-tRNA(Met) + 61 Phe-tRNA(Phe) + 69 Pro-tRNA(Pro) + 116 Ser-tRNA(Ser) + 108 Thr-tRNA(Thr) + 17 Trp-tRNA(Trp) + 45 Tyr-tRNA(Tyr) + 131 Val-tRNA(Val) → 6358 H+ + 6358 phosphate + 3179 ADP + 3179 GDP + 113 tRNA(Ala) + 53 tRNA(Arg) + 71 tRNA(Asn) + 81 tRNA(Asp) + 23 tRNA(Cys) + 44 tRNA(Gln) + 110 tRNA(Glu) + 113 tRNA(Gly) + 38 tRNA(His) + 106 tRNA(Ile) + 146 tRNA(Leu) + 112 tRNA(Lys) + 32 tRNA(Met) + 61 tRNA(Phe) + 69 tRNA(Pro) + 116 tRNA(Ser) + 108 tRNA(Thr) + 17 tRNA(Trp) + 45 tRNA(Tyr) + 131 tRNA(Val) + YDR127W_peptide  (cytoplasm)

18224. r_YDR135C_peptide_translation
   6066 H2O + 3033 ATP + 3033 GTP + 99 Ala-tRNA(Ala) + 68 Arg-tRNA(Arg) + 86 Asn-tRNA(Asn) + 65 Asp-tRNA(Asp) + 20 Cys-tRNA(Cys) + 56 Gln-tRNA(Gln) + 78 Glu-tRNA(Glu) + 84 Gly-tRNA(Gly) + 29 His-tRNA(His) + 124 Ile-tRNA(Ile) + 184 Leu-tRNA(Leu) + 88 Lys-tRNA(Lys) + 35 Met-tRNA(Met) + 78 Phe-tRNA(Phe) + 44 Pro-tRNA(Pro) + 116 Ser-tRNA(Ser) + 86 Thr-tRNA(Thr) + 24 Trp-tRNA(Trp) + 53 Tyr-tRNA(Tyr) + 99 Val-tRNA(Val) → 6066 H+ + 6066 phosphate + 3033 ADP + 3033 GDP + 99 tRNA(Ala) + 68 tRNA(Arg) + 86 tRNA(Asn) + 65 tRNA(Asp) + 20 tRNA(Cys) + 56 tRNA(Gln) + 78 tRNA(Glu) + 84 tRNA(Gly) + 29 tRNA(His) + 124 tRNA(Ile) + 184 tRNA(Leu) + 88 tRNA(Lys) + 35 tRNA(Met) + 78 tRNA(Phe) + 44 tRNA(Pro) + 116 tRNA(Ser) + 86 tRNA(Thr) + 24 tRNA(Trp) + 53 tRNA(Tyr) + 99 tRNA(Val) + YDR135C_peptide  (cytoplasm)

18225. r_YDR147W_peptide_translation
   2142 H2O + 1071 ATP + 1071 GTP + 16 Ala-tRNA(Ala) + 17 Arg-tRNA(Arg) + 34 Asn-tRNA(Asn) + 42 Asp-tRNA(Asp) + 11 Cys-tRNA(Cys) + 17 Gln-tRNA(Gln) + 34 Glu-tRNA(Glu) + 24 Gly-tRNA(Gly) + 14 His-tRNA(His) + 38 Ile-tRNA(Ile) + 55 Leu-tRNA(Leu) + 45 Lys-tRNA(Lys) + 13 Met-tRNA(Met) + 24 Phe-tRNA(Phe) + 21 Pro-tRNA(Pro) + 47 Ser-tRNA(Ser) + 29 Thr-tRNA(Thr) + 12 Trp-tRNA(Trp) + 20 Tyr-tRNA(Tyr) + 22 Val-tRNA(Val) → 2142 H+ + 2142 phosphate + 1071 ADP + 1071 GDP + 16 tRNA(Ala) + 17 tRNA(Arg) + 34 tRNA(Asn) + 42 tRNA(Asp) + 11 tRNA(Cys) + 17 tRNA(Gln) + 34 tRNA(Glu) + 24 tRNA(Gly) + 14 tRNA(His) + 38 tRNA(Ile) + 55 tRNA(Leu) + 45 tRNA(Lys) + 13 tRNA(Met) + 24 tRNA(Phe) + 21 tRNA(Pro) + 47 tRNA(Ser) + 29 tRNA(Thr) + 12 tRNA(Trp) + 20 tRNA(Tyr) + 22 tRNA(Val) + YDR147W_peptide  (cytoplasm)

18226. r_YDR148C_peptide_translation
   1858 H2O + 929 ATP + 929 GTP + 43 Ala-tRNA(Ala) + 22 Arg-tRNA(Arg) + 18 Asn-tRNA(Asn) + 18 Asp-tRNA(Asp) + Cys-tRNA(Cys) + 10 Gln-tRNA(Gln) + 42 Glu-tRNA(Glu) + 27 Gly-tRNA(Gly) + 4 His-tRNA(His) + 22 Ile-tRNA(Ile) + 35 Leu-tRNA(Leu) + 43 Lys-tRNA(Lys) + 14 Met-tRNA(Met) + 15 Phe-tRNA(Phe) + 26 Pro-tRNA(Pro) + 39 Ser-tRNA(Ser) + 39 Thr-tRNA(Thr) + Trp-tRNA(Trp) + 8 Tyr-tRNA(Tyr) + 37 Val-tRNA(Val) → 1858 H+ + 1858 phosphate + 929 ADP + 929 GDP + 43 tRNA(Ala) + 22 tRNA(Arg) + 18 tRNA(Asn) + 18 tRNA(Asp) + tRNA(Cys) + 10 tRNA(Gln) + 42 tRNA(Glu) + 27 tRNA(Gly) + 4 tRNA(His) + 22 tRNA(Ile) + 35 tRNA(Leu) + 43 tRNA(Lys) + 14 tRNA(Met) + 15 tRNA(Phe) + 26 tRNA(Pro) + 39 tRNA(Ser) + 39 tRNA(Thr) + tRNA(Trp) + 8 tRNA(Tyr) + 37 tRNA(Val) + YDR148C_peptide  (cytoplasm)

18227. r_YDR158W_peptide_translation
   1466 H2O + 733 ATP + 733 GTP + 33 Ala-tRNA(Ala) + 15 Arg-tRNA(Arg) + 12 Asn-tRNA(Asn) + 21 Asp-tRNA(Asp) + 9 Cys-tRNA(Cys) + 11 Gln-tRNA(Gln) + 24 Glu-tRNA(Glu) + 28 Gly-tRNA(Gly) + 8 His-tRNA(His) + 31 Ile-tRNA(Ile) + 34 Leu-tRNA(Leu) + 27 Lys-tRNA(Lys) + 5 Met-tRNA(Met) + 11 Phe-tRNA(Phe) + 22 Pro-tRNA(Pro) + 22 Ser-tRNA(Ser) + 16 Thr-tRNA(Thr) + 2 Trp-tRNA(Trp) + 7 Tyr-tRNA(Tyr) + 28 Val-tRNA(Val) → 1466 H+ + 1466 phosphate + 733 ADP + 733 GDP + 33 tRNA(Ala) + 15 tRNA(Arg) + 12 tRNA(Asn) + 21 tRNA(Asp) + 9 tRNA(Cys) + 11 tRNA(Gln) + 24 tRNA(Glu) + 28 tRNA(Gly) + 8 tRNA(His) + 31 tRNA(Ile) + 34 tRNA(Leu) + 27 tRNA(Lys) + 5 tRNA(Met) + 11 tRNA(Phe) + 22 tRNA(Pro) + 22 tRNA(Ser) + 16 tRNA(Thr) + 2 tRNA(Trp) + 7 tRNA(Tyr) + 28 tRNA(Val) + YDR158W_peptide  (cytoplasm)

18228. r_YDR173C_peptide_translation
   1426 H2O + 713 ATP + 713 GTP + 15 Ala-tRNA(Ala) + 16 Arg-tRNA(Arg) + 16 Asn-tRNA(Asn) + 43 Asp-tRNA(Asp) + 2 Cys-tRNA(Cys) + 9 Gln-tRNA(Gln) + 28 Glu-tRNA(Glu) + 21 Gly-tRNA(Gly) + 5 His-tRNA(His) + 19 Ile-tRNA(Ile) + 41 Leu-tRNA(Leu) + 28 Lys-tRNA(Lys) + 10 Met-tRNA(Met) + 14 Phe-tRNA(Phe) + 11 Pro-tRNA(Pro) + 32 Ser-tRNA(Ser) + 16 Thr-tRNA(Thr) + 2 Trp-tRNA(Trp) + 14 Tyr-tRNA(Tyr) + 14 Val-tRNA(Val) → 1426 H+ + 1426 phosphate + 713 ADP + 713 GDP + 15 tRNA(Ala) + 16 tRNA(Arg) + 16 tRNA(Asn) + 43 tRNA(Asp) + 2 tRNA(Cys) + 9 tRNA(Gln) + 28 tRNA(Glu) + 21 tRNA(Gly) + 5 tRNA(His) + 19 tRNA(Ile) + 41 tRNA(Leu) + 28 tRNA(Lys) + 10 tRNA(Met) + 14 tRNA(Phe) + 11 tRNA(Pro) + 32 tRNA(Ser) + 16 tRNA(Thr) + 2 tRNA(Trp) + 14 tRNA(Tyr) + 14 tRNA(Val) + YDR173C_peptide  (cytoplasm)

18229. r_YDR178W_peptide_translation
   730 H2O + 365 ATP + 365 GTP + 12 Ala-tRNA(Ala) + 6 Arg-tRNA(Arg) + 5 Asn-tRNA(Asn) + 6 Asp-tRNA(Asp) + 2 Cys-tRNA(Cys) + 3 Gln-tRNA(Gln) + 9 Glu-tRNA(Glu) + 13 Gly-tRNA(Gly) + 3 His-tRNA(His) + 7 Ile-tRNA(Ile) + 17 Leu-tRNA(Leu) + 13 Lys-tRNA(Lys) + 11 Met-tRNA(Met) + 9 Phe-tRNA(Phe) + 11 Pro-tRNA(Pro) + 16 Ser-tRNA(Ser) + 13 Thr-tRNA(Thr) + 3 Trp-tRNA(Trp) + 10 Tyr-tRNA(Tyr) + 13 Val-tRNA(Val) → 730 H+ + 730 phosphate + 365 ADP + 365 GDP + 12 tRNA(Ala) + 6 tRNA(Arg) + 5 tRNA(Asn) + 6 tRNA(Asp) + 2 tRNA(Cys) + 3 tRNA(Gln) + 9 tRNA(Glu) + 13 tRNA(Gly) + 3 tRNA(His) + 7 tRNA(Ile) + 17 tRNA(Leu) + 13 tRNA(Lys) + 11 tRNA(Met) + 9 tRNA(Phe) + 11 tRNA(Pro) + 16 tRNA(Ser) + 13 tRNA(Thr) + 3 tRNA(Trp) + 10 tRNA(Tyr) + 13 tRNA(Val) + YDR178W_peptide  (cytoplasm)

18230. r_YDR191W_peptide_translation
   1486 H2O + 743 ATP + 743 GTP + 14 Ala-tRNA(Ala) + 24 Arg-tRNA(Arg) + 22 Asn-tRNA(Asn) + 22 Asp-tRNA(Asp) + 10 Cys-tRNA(Cys) + 12 Gln-tRNA(Gln) + 17 Glu-tRNA(Glu) + 21 Gly-tRNA(Gly) + 10 His-tRNA(His) + 20 Ile-tRNA(Ile) + 40 Leu-tRNA(Leu) + 29 Lys-tRNA(Lys) + 10 Met-tRNA(Met) + 16 Phe-tRNA(Phe) + 23 Pro-tRNA(Pro) + 29 Ser-tRNA(Ser) + 16 Thr-tRNA(Thr) + 10 Tyr-tRNA(Tyr) + 26 Val-tRNA(Val) → 1486 H+ + 1486 phosphate + 743 ADP + 743 GDP + 14 tRNA(Ala) + 24 tRNA(Arg) + 22 tRNA(Asn) + 22 tRNA(Asp) + 10 tRNA(Cys) + 12 tRNA(Gln) + 17 tRNA(Glu) + 21 tRNA(Gly) + 10 tRNA(His) + 20 tRNA(Ile) + 40 tRNA(Leu) + 29 tRNA(Lys) + 10 tRNA(Met) + 16 tRNA(Phe) + 23 tRNA(Pro) + 29 tRNA(Ser) + 16 tRNA(Thr) + 10 tRNA(Tyr) + 26 tRNA(Val) + YDR191W_peptide  (cytoplasm)

18231. r_YDR196C_peptide_translation
   970 H2O + 485 ATP + 485 GTP + 13 Ala-tRNA(Ala) + 14 Arg-tRNA(Arg) + 11 Asn-tRNA(Asn) + 12 Asp-tRNA(Asp) + 4 Cys-tRNA(Cys) + 11 Gln-tRNA(Gln) + 16 Glu-tRNA(Glu) + 13 Gly-tRNA(Gly) + 3 His-tRNA(His) + 14 Ile-tRNA(Ile) + 30 Leu-tRNA(Leu) + 18 Lys-tRNA(Lys) + 9 Met-tRNA(Met) + 6 Phe-tRNA(Phe) + 9 Pro-tRNA(Pro) + 18 Ser-tRNA(Ser) + 9 Thr-tRNA(Thr) + Trp-tRNA(Trp) + 11 Tyr-tRNA(Tyr) + 20 Val-tRNA(Val) → 970 H+ + 970 phosphate + 485 ADP + 485 GDP + 13 tRNA(Ala) + 14 tRNA(Arg) + 11 tRNA(Asn) + 12 tRNA(Asp) + 4 tRNA(Cys) + 11 tRNA(Gln) + 16 tRNA(Glu) + 13 tRNA(Gly) + 3 tRNA(His) + 14 tRNA(Ile) + 30 tRNA(Leu) + 18 tRNA(Lys) + 9 tRNA(Met) + 6 tRNA(Phe) + 9 tRNA(Pro) + 18 tRNA(Ser) + 9 tRNA(Thr) + tRNA(Trp) + 11 tRNA(Tyr) + 20 tRNA(Val) + YDR196C_peptide  (cytoplasm)

18232. r_YDR204W_peptide_translation
   1346 H2O + 673 ATP + 673 GTP + 29 Ala-tRNA(Ala) + 28 Arg-tRNA(Arg) + 15 Asn-tRNA(Asn) + 12 Asp-tRNA(Asp) + 3 Cys-tRNA(Cys) + 8 Gln-tRNA(Gln) + 24 Glu-tRNA(Glu) + 16 Gly-tRNA(Gly) + 9 His-tRNA(His) + 22 Ile-tRNA(Ile) + 43 Leu-tRNA(Leu) + 24 Lys-tRNA(Lys) + 12 Met-tRNA(Met) + 9 Phe-tRNA(Phe) + 20 Pro-tRNA(Pro) + 11 Ser-tRNA(Ser) + 19 Thr-tRNA(Thr) + 4 Trp-tRNA(Trp) + 15 Tyr-tRNA(Tyr) + 13 Val-tRNA(Val) → 1346 H+ + 1346 phosphate + 673 ADP + 673 GDP + 29 tRNA(Ala) + 28 tRNA(Arg) + 15 tRNA(Asn) + 12 tRNA(Asp) + 3 tRNA(Cys) + 8 tRNA(Gln) + 24 tRNA(Glu) + 16 tRNA(Gly) + 9 tRNA(His) + 22 tRNA(Ile) + 43 tRNA(Leu) + 24 tRNA(Lys) + 12 tRNA(Met) + 9 tRNA(Phe) + 20 tRNA(Pro) + 11 tRNA(Ser) + 19 tRNA(Thr) + 4 tRNA(Trp) + 15 tRNA(Tyr) + 13 tRNA(Val) + YDR204W_peptide  (cytoplasm)

18233. r_YDR208W_peptide_translation
   3122 H2O + 1561 ATP + 1561 GTP + 30 Ala-tRNA(Ala) + 46 Arg-tRNA(Arg) + 58 Asn-tRNA(Asn) + 53 Asp-tRNA(Asp) + 4 Cys-tRNA(Cys) + 27 Gln-tRNA(Gln) + 34 Glu-tRNA(Glu) + 25 Gly-tRNA(Gly) + 35 His-tRNA(His) + 48 Ile-tRNA(Ile) + 66 Leu-tRNA(Leu) + 61 Lys-tRNA(Lys) + 17 Met-tRNA(Met) + 28 Phe-tRNA(Phe) + 44 Pro-tRNA(Pro) + 84 Ser-tRNA(Ser) + 56 Thr-tRNA(Thr) + 3 Trp-tRNA(Trp) + 31 Tyr-tRNA(Tyr) + 30 Val-tRNA(Val) → 3122 H+ + 3122 phosphate + 1561 ADP + 1561 GDP + 30 tRNA(Ala) + 46 tRNA(Arg) + 58 tRNA(Asn) + 53 tRNA(Asp) + 4 tRNA(Cys) + 27 tRNA(Gln) + 34 tRNA(Glu) + 25 tRNA(Gly) + 35 tRNA(His) + 48 tRNA(Ile) + 66 tRNA(Leu) + 61 tRNA(Lys) + 17 tRNA(Met) + 28 tRNA(Phe) + 44 tRNA(Pro) + 84 tRNA(Ser) + 56 tRNA(Thr) + 3 tRNA(Trp) + 31 tRNA(Tyr) + 30 tRNA(Val) + YDR208W_peptide  (cytoplasm)

18234. r_YDR226W_peptide_translation
   894 H2O + 447 ATP + 447 GTP + 22 Ala-tRNA(Ala) + 9 Arg-tRNA(Arg) + 8 Asn-tRNA(Asn) + 19 Asp-tRNA(Asp) + Cys-tRNA(Cys) + 11 Gln-tRNA(Gln) + 12 Glu-tRNA(Glu) + 18 Gly-tRNA(Gly) + 5 His-tRNA(His) + 15 Ile-tRNA(Ile) + 21 Leu-tRNA(Leu) + 19 Lys-tRNA(Lys) + 9 Met-tRNA(Met) + 5 Phe-tRNA(Phe) + 13 Pro-tRNA(Pro) + 10 Ser-tRNA(Ser) + 11 Thr-tRNA(Thr) + 2 Trp-tRNA(Trp) + 3 Tyr-tRNA(Tyr) + 10 Val-tRNA(Val) → 894 H+ + 894 phosphate + 447 ADP + 447 GDP + 22 tRNA(Ala) + 9 tRNA(Arg) + 8 tRNA(Asn) + 19 tRNA(Asp) + tRNA(Cys) + 11 tRNA(Gln) + 12 tRNA(Glu) + 18 tRNA(Gly) + 5 tRNA(His) + 15 tRNA(Ile) + 21 tRNA(Leu) + 19 tRNA(Lys) + 9 tRNA(Met) + 5 tRNA(Phe) + 13 tRNA(Pro) + 10 tRNA(Ser) + 11 tRNA(Thr) + 2 tRNA(Trp) + 3 tRNA(Tyr) + 10 tRNA(Val) + YDR226W_peptide  (cytoplasm)

18235. r_YDR231C_peptide_translation
   826 H2O + 413 ATP + 413 GTP + 14 Ala-tRNA(Ala) + 8 Arg-tRNA(Arg) + 8 Asn-tRNA(Asn) + 10 Asp-tRNA(Asp) + 2 Cys-tRNA(Cys) + 21 Gln-tRNA(Gln) + 11 Glu-tRNA(Glu) + 9 Gly-tRNA(Gly) + 3 His-tRNA(His) + 9 Ile-tRNA(Ile) + 17 Leu-tRNA(Leu) + 21 Lys-tRNA(Lys) + 7 Met-tRNA(Met) + 9 Phe-tRNA(Phe) + 10 Pro-tRNA(Pro) + 22 Ser-tRNA(Ser) + 8 Thr-tRNA(Thr) + 10 Trp-tRNA(Trp) + 3 Tyr-tRNA(Tyr) + 4 Val-tRNA(Val) → 826 H+ + 826 phosphate + 413 ADP + 413 GDP + 14 tRNA(Ala) + 8 tRNA(Arg) + 8 tRNA(Asn) + 10 tRNA(Asp) + 2 tRNA(Cys) + 21 tRNA(Gln) + 11 tRNA(Glu) + 9 tRNA(Gly) + 3 tRNA(His) + 9 tRNA(Ile) + 17 tRNA(Leu) + 21 tRNA(Lys) + 7 tRNA(Met) + 9 tRNA(Phe) + 10 tRNA(Pro) + 22 tRNA(Ser) + 8 tRNA(Thr) + 10 tRNA(Trp) + 3 tRNA(Tyr) + 4 tRNA(Val) + YDR231C_peptide  (cytoplasm)

18236. r_YDR232W_peptide_translation
   2198 H2O + 1099 ATP + 1099 GTP + 63 Ala-tRNA(Ala) + 22 Arg-tRNA(Arg) + 28 Asn-tRNA(Asn) + 31 Asp-tRNA(Asp) + 6 Cys-tRNA(Cys) + 18 Gln-tRNA(Gln) + 25 Glu-tRNA(Glu) + 40 Gly-tRNA(Gly) + 22 His-tRNA(His) + 32 Ile-tRNA(Ile) + 49 Leu-tRNA(Leu) + 33 Lys-tRNA(Lys) + 10 Met-tRNA(Met) + 20 Phe-tRNA(Phe) + 21 Pro-tRNA(Pro) + 42 Ser-tRNA(Ser) + 33 Thr-tRNA(Thr) + 4 Trp-tRNA(Trp) + 15 Tyr-tRNA(Tyr) + 35 Val-tRNA(Val) → 2198 H+ + 2198 phosphate + 1099 ADP + 1099 GDP + 63 tRNA(Ala) + 22 tRNA(Arg) + 28 tRNA(Asn) + 31 tRNA(Asp) + 6 tRNA(Cys) + 18 tRNA(Gln) + 25 tRNA(Glu) + 40 tRNA(Gly) + 22 tRNA(His) + 32 tRNA(Ile) + 49 tRNA(Leu) + 33 tRNA(Lys) + 10 tRNA(Met) + 20 tRNA(Phe) + 21 tRNA(Pro) + 42 tRNA(Ser) + 33 tRNA(Thr) + 4 tRNA(Trp) + 15 tRNA(Tyr) + 35 tRNA(Val) + YDR232W_peptide  (cytoplasm)

18237. r_YDR234W_peptide_translation
   2778 H2O + 1389 ATP + 1389 GTP + 60 Ala-tRNA(Ala) + 20 Arg-tRNA(Arg) + 39 Asn-tRNA(Asn) + 33 Asp-tRNA(Asp) + 9 Cys-tRNA(Cys) + 25 Gln-tRNA(Gln) + 41 Glu-tRNA(Glu) + 58 Gly-tRNA(Gly) + 16 His-tRNA(His) + 46 Ile-tRNA(Ile) + 62 Leu-tRNA(Leu) + 53 Lys-tRNA(Lys) + 10 Met-tRNA(Met) + 19 Phe-tRNA(Phe) + 34 Pro-tRNA(Pro) + 50 Ser-tRNA(Ser) + 39 Thr-tRNA(Thr) + 11 Trp-tRNA(Trp) + 17 Tyr-tRNA(Tyr) + 52 Val-tRNA(Val) → 2778 H+ + 2778 phosphate + 1389 ADP + 1389 GDP + 60 tRNA(Ala) + 20 tRNA(Arg) + 39 tRNA(Asn) + 33 tRNA(Asp) + 9 tRNA(Cys) + 25 tRNA(Gln) + 41 tRNA(Glu) + 58 tRNA(Gly) + 16 tRNA(His) + 46 tRNA(Ile) + 62 tRNA(Leu) + 53 tRNA(Lys) + 10 tRNA(Met) + 19 tRNA(Phe) + 34 tRNA(Pro) + 50 tRNA(Ser) + 39 tRNA(Thr) + 11 tRNA(Trp) + 17 tRNA(Tyr) + 52 tRNA(Val) + YDR234W_peptide  (cytoplasm)

18238. r_YDR236C_peptide_translation
   878 H2O + 439 ATP + 439 GTP + 10 Ala-tRNA(Ala) + 9 Arg-tRNA(Arg) + 14 Asn-tRNA(Asn) + 16 Asp-tRNA(Asp) + 2 Cys-tRNA(Cys) + 8 Gln-tRNA(Gln) + 9 Glu-tRNA(Glu) + 16 Gly-tRNA(Gly) + 4 His-tRNA(His) + 17 Ile-tRNA(Ile) + 22 Leu-tRNA(Leu) + 9 Lys-tRNA(Lys) + 5 Met-tRNA(Met) + 13 Phe-tRNA(Phe) + 14 Pro-tRNA(Pro) + 6 Ser-tRNA(Ser) + 17 Thr-tRNA(Thr) + Trp-tRNA(Trp) + 10 Tyr-tRNA(Tyr) + 17 Val-tRNA(Val) → 878 H+ + 878 phosphate + 439 ADP + 439 GDP + 10 tRNA(Ala) + 9 tRNA(Arg) + 14 tRNA(Asn) + 16 tRNA(Asp) + 2 tRNA(Cys) + 8 tRNA(Gln) + 9 tRNA(Glu) + 16 tRNA(Gly) + 4 tRNA(His) + 17 tRNA(Ile) + 22 tRNA(Leu) + 9 tRNA(Lys) + 5 tRNA(Met) + 13 tRNA(Phe) + 14 tRNA(Pro) + 6 tRNA(Ser) + 17 tRNA(Thr) + tRNA(Trp) + 10 tRNA(Tyr) + 17 tRNA(Val) + YDR236C_peptide  (cytoplasm)

18239. r_YDR242W_peptide_translation
   2202 H2O + 1101 ATP + 1101 GTP + 22 Ala-tRNA(Ala) + 21 Arg-tRNA(Arg) + 29 Asn-tRNA(Asn) + 37 Asp-tRNA(Asp) + 12 Cys-tRNA(Cys) + 15 Gln-tRNA(Gln) + 30 Glu-tRNA(Glu) + 34 Gly-tRNA(Gly) + 8 His-tRNA(His) + 41 Ile-tRNA(Ile) + 57 Leu-tRNA(Leu) + 33 Lys-tRNA(Lys) + 14 Met-tRNA(Met) + 22 Phe-tRNA(Phe) + 31 Pro-tRNA(Pro) + 53 Ser-tRNA(Ser) + 33 Thr-tRNA(Thr) + 9 Trp-tRNA(Trp) + 18 Tyr-tRNA(Tyr) + 31 Val-tRNA(Val) → 2202 H+ + 2202 phosphate + 1101 ADP + 1101 GDP + 22 tRNA(Ala) + 21 tRNA(Arg) + 29 tRNA(Asn) + 37 tRNA(Asp) + 12 tRNA(Cys) + 15 tRNA(Gln) + 30 tRNA(Glu) + 34 tRNA(Gly) + 8 tRNA(His) + 41 tRNA(Ile) + 57 tRNA(Leu) + 33 tRNA(Lys) + 14 tRNA(Met) + 22 tRNA(Phe) + 31 tRNA(Pro) + 53 tRNA(Ser) + 33 tRNA(Thr) + 9 tRNA(Trp) + 18 tRNA(Tyr) + 31 tRNA(Val) + YDR242W_peptide  (cytoplasm)

18240. r_YDR248C_peptide_translation
   778 H2O + 389 ATP + 389 GTP + 11 Ala-tRNA(Ala) + 7 Arg-tRNA(Arg) + 4 Asn-tRNA(Asn) + 17 Asp-tRNA(Asp) + 3 Cys-tRNA(Cys) + 3 Gln-tRNA(Gln) + 15 Glu-tRNA(Glu) + 8 Gly-tRNA(Gly) + 7 His-tRNA(His) + 15 Ile-tRNA(Ile) + 16 Leu-tRNA(Leu) + 24 Lys-tRNA(Lys) + 7 Met-tRNA(Met) + 10 Phe-tRNA(Phe) + 7 Pro-tRNA(Pro) + 10 Ser-tRNA(Ser) + 12 Thr-tRNA(Thr) + 2 Trp-tRNA(Trp) + 4 Tyr-tRNA(Tyr) + 12 Val-tRNA(Val) → 778 H+ + 778 phosphate + 389 ADP + 389 GDP + 11 tRNA(Ala) + 7 tRNA(Arg) + 4 tRNA(Asn) + 17 tRNA(Asp) + 3 tRNA(Cys) + 3 tRNA(Gln) + 15 tRNA(Glu) + 8 tRNA(Gly) + 7 tRNA(His) + 15 tRNA(Ile) + 16 tRNA(Leu) + 24 tRNA(Lys) + 7 tRNA(Met) + 10 tRNA(Phe) + 7 tRNA(Pro) + 10 tRNA(Ser) + 12 tRNA(Thr) + 2 tRNA(Trp) + 4 tRNA(Tyr) + 12 tRNA(Val) + YDR248C_peptide  (cytoplasm)

18241. r_YDR256C_peptide_translation
   2066 H2O + 1033 ATP + 1033 GTP + 35 Ala-tRNA(Ala) + 26 Arg-tRNA(Arg) + 37 Asn-tRNA(Asn) + 31 Asp-tRNA(Asp) + 5 Cys-tRNA(Cys) + 33 Gln-tRNA(Gln) + 23 Glu-tRNA(Glu) + 34 Gly-tRNA(Gly) + 17 His-tRNA(His) + 27 Ile-tRNA(Ile) + 27 Leu-tRNA(Leu) + 27 Lys-tRNA(Lys) + 9 Met-tRNA(Met) + 30 Phe-tRNA(Phe) + 33 Pro-tRNA(Pro) + 29 Ser-tRNA(Ser) + 30 Thr-tRNA(Thr) + 8 Trp-tRNA(Trp) + 23 Tyr-tRNA(Tyr) + 32 Val-tRNA(Val) → 2066 H+ + 2066 phosphate + 1033 ADP + 1033 GDP + 35 tRNA(Ala) + 26 tRNA(Arg) + 37 tRNA(Asn) + 31 tRNA(Asp) + 5 tRNA(Cys) + 33 tRNA(Gln) + 23 tRNA(Glu) + 34 tRNA(Gly) + 17 tRNA(His) + 27 tRNA(Ile) + 27 tRNA(Leu) + 27 tRNA(Lys) + 9 tRNA(Met) + 30 tRNA(Phe) + 33 tRNA(Pro) + 29 tRNA(Ser) + 30 tRNA(Thr) + 8 tRNA(Trp) + 23 tRNA(Tyr) + 32 tRNA(Val) + YDR256C_peptide  (cytoplasm)

18242. r_YDR261C_peptide_translation
   2254 H2O + 1127 ATP + 1127 GTP + 35 Ala-tRNA(Ala) + 12 Arg-tRNA(Arg) + 43 Asn-tRNA(Asn) + 33 Asp-tRNA(Asp) + 6 Cys-tRNA(Cys) + 23 Gln-tRNA(Gln) + 27 Glu-tRNA(Glu) + 33 Gly-tRNA(Gly) + 11 His-tRNA(His) + 35 Ile-tRNA(Ile) + 57 Leu-tRNA(Leu) + 32 Lys-tRNA(Lys) + 5 Met-tRNA(Met) + 29 Phe-tRNA(Phe) + 16 Pro-tRNA(Pro) + 48 Ser-tRNA(Ser) + 50 Thr-tRNA(Thr) + 17 Trp-tRNA(Trp) + 26 Tyr-tRNA(Tyr) + 25 Val-tRNA(Val) → 2254 H+ + 2254 phosphate + 1127 ADP + 1127 GDP + 35 tRNA(Ala) + 12 tRNA(Arg) + 43 tRNA(Asn) + 33 tRNA(Asp) + 6 tRNA(Cys) + 23 tRNA(Gln) + 27 tRNA(Glu) + 33 tRNA(Gly) + 11 tRNA(His) + 35 tRNA(Ile) + 57 tRNA(Leu) + 32 tRNA(Lys) + 5 tRNA(Met) + 29 tRNA(Phe) + 16 tRNA(Pro) + 48 tRNA(Ser) + 50 tRNA(Thr) + 17 tRNA(Trp) + 26 tRNA(Tyr) + 25 tRNA(Val) + YDR261C_peptide  (cytoplasm)

18243. r_YDR268W_peptide_translation
   1522 H2O + 761 ATP + 761 GTP + 23 Ala-tRNA(Ala) + 17 Arg-tRNA(Arg) + 18 Asn-tRNA(Asn) + 22 Asp-tRNA(Asp) + 2 Cys-tRNA(Cys) + 15 Gln-tRNA(Gln) + 22 Glu-tRNA(Glu) + 17 Gly-tRNA(Gly) + 12 His-tRNA(His) + 23 Ile-tRNA(Ile) + 35 Leu-tRNA(Leu) + 35 Lys-tRNA(Lys) + 11 Met-tRNA(Met) + 16 Phe-tRNA(Phe) + 17 Pro-tRNA(Pro) + 33 Ser-tRNA(Ser) + 17 Thr-tRNA(Thr) + 4 Trp-tRNA(Trp) + 12 Tyr-tRNA(Tyr) + 29 Val-tRNA(Val) → 1522 H+ + 1522 phosphate + 761 ADP + 761 GDP + 23 tRNA(Ala) + 17 tRNA(Arg) + 18 tRNA(Asn) + 22 tRNA(Asp) + 2 tRNA(Cys) + 15 tRNA(Gln) + 22 tRNA(Glu) + 17 tRNA(Gly) + 12 tRNA(His) + 23 tRNA(Ile) + 35 tRNA(Leu) + 35 tRNA(Lys) + 11 tRNA(Met) + 16 tRNA(Phe) + 17 tRNA(Pro) + 33 tRNA(Ser) + 17 tRNA(Thr) + 4 tRNA(Trp) + 12 tRNA(Tyr) + 29 tRNA(Val) + YDR268W_peptide  (cytoplasm)

18244. r_YDR270W_peptide_translation
   4022 H2O + 2011 ATP + 2011 GTP + 63 Ala-tRNA(Ala) + 25 Arg-tRNA(Arg) + 50 Asn-tRNA(Asn) + 51 Asp-tRNA(Asp) + 28 Cys-tRNA(Cys) + 22 Gln-tRNA(Gln) + 62 Glu-tRNA(Glu) + 69 Gly-tRNA(Gly) + 12 His-tRNA(His) + 96 Ile-tRNA(Ile) + 90 Leu-tRNA(Leu) + 60 Lys-tRNA(Lys) + 27 Met-tRNA(Met) + 45 Phe-tRNA(Phe) + 29 Pro-tRNA(Pro) + 82 Ser-tRNA(Ser) + 76 Thr-tRNA(Thr) + 9 Trp-tRNA(Trp) + 26 Tyr-tRNA(Tyr) + 83 Val-tRNA(Val) → 4022 H+ + 4022 phosphate + 2011 ADP + 2011 GDP + 63 tRNA(Ala) + 25 tRNA(Arg) + 50 tRNA(Asn) + 51 tRNA(Asp) + 28 tRNA(Cys) + 22 tRNA(Gln) + 62 tRNA(Glu) + 69 tRNA(Gly) + 12 tRNA(His) + 96 tRNA(Ile) + 90 tRNA(Leu) + 60 tRNA(Lys) + 27 tRNA(Met) + 45 tRNA(Phe) + 29 tRNA(Pro) + 82 tRNA(Ser) + 76 tRNA(Thr) + 9 tRNA(Trp) + 26 tRNA(Tyr) + 83 tRNA(Val) + YDR270W_peptide  (cytoplasm)

18245. r_YDR272W_peptide_translation
   1102 H2O + 551 ATP + 551 GTP + 12 Ala-tRNA(Ala) + 13 Arg-tRNA(Arg) + 15 Asn-tRNA(Asn) + 20 Asp-tRNA(Asp) + 8 Cys-tRNA(Cys) + 6 Gln-tRNA(Gln) + 24 Glu-tRNA(Glu) + 16 Gly-tRNA(Gly) + 8 His-tRNA(His) + 16 Ile-tRNA(Ile) + 19 Leu-tRNA(Leu) + 25 Lys-tRNA(Lys) + 8 Met-tRNA(Met) + 9 Phe-tRNA(Phe) + 13 Pro-tRNA(Pro) + 14 Ser-tRNA(Ser) + 19 Thr-tRNA(Thr) + 4 Trp-tRNA(Trp) + 9 Tyr-tRNA(Tyr) + 17 Val-tRNA(Val) → 1102 H+ + 1102 phosphate + 551 ADP + 551 GDP + 12 tRNA(Ala) + 13 tRNA(Arg) + 15 tRNA(Asn) + 20 tRNA(Asp) + 8 tRNA(Cys) + 6 tRNA(Gln) + 24 tRNA(Glu) + 16 tRNA(Gly) + 8 tRNA(His) + 16 tRNA(Ile) + 19 tRNA(Leu) + 25 tRNA(Lys) + 8 tRNA(Met) + 9 tRNA(Phe) + 13 tRNA(Pro) + 14 tRNA(Ser) + 19 tRNA(Thr) + 4 tRNA(Trp) + 9 tRNA(Tyr) + 17 tRNA(Val) + YDR272W_peptide  (cytoplasm)

18246. r_YDR284C_peptide_translation
   1162 H2O + 581 ATP + 581 GTP + 12 Ala-tRNA(Ala) + 17 Arg-tRNA(Arg) + 10 Asn-tRNA(Asn) + 17 Asp-tRNA(Asp) + 3 Cys-tRNA(Cys) + 7 Gln-tRNA(Gln) + 12 Glu-tRNA(Glu) + 14 Gly-tRNA(Gly) + 9 His-tRNA(His) + 21 Ile-tRNA(Ile) + 42 Leu-tRNA(Leu) + 7 Lys-tRNA(Lys) + 10 Met-tRNA(Met) + 23 Phe-tRNA(Phe) + 19 Pro-tRNA(Pro) + 18 Ser-tRNA(Ser) + 18 Thr-tRNA(Thr) + 5 Trp-tRNA(Trp) + 12 Tyr-tRNA(Tyr) + 14 Val-tRNA(Val) → 1162 H+ + 1162 phosphate + 581 ADP + 581 GDP + 12 tRNA(Ala) + 17 tRNA(Arg) + 10 tRNA(Asn) + 17 tRNA(Asp) + 3 tRNA(Cys) + 7 tRNA(Gln) + 12 tRNA(Glu) + 14 tRNA(Gly) + 9 tRNA(His) + 21 tRNA(Ile) + 42 tRNA(Leu) + 7 tRNA(Lys) + 10 tRNA(Met) + 23 tRNA(Phe) + 19 tRNA(Pro) + 18 tRNA(Ser) + 18 tRNA(Thr) + 5 tRNA(Trp) + 12 tRNA(Tyr) + 14 tRNA(Val) + YDR284C_peptide  (cytoplasm)

18247. r_YDR287W_peptide_translation
   1174 H2O + 587 ATP + 587 GTP + 20 Ala-tRNA(Ala) + 9 Arg-tRNA(Arg) + 16 Asn-tRNA(Asn) + 11 Asp-tRNA(Asp) + 9 Cys-tRNA(Cys) + 7 Gln-tRNA(Gln) + 23 Glu-tRNA(Glu) + 32 Gly-tRNA(Gly) + 6 His-tRNA(His) + 18 Ile-tRNA(Ile) + 24 Leu-tRNA(Leu) + 18 Lys-tRNA(Lys) + 8 Met-tRNA(Met) + 14 Phe-tRNA(Phe) + 10 Pro-tRNA(Pro) + 19 Ser-tRNA(Ser) + 14 Thr-tRNA(Thr) + 6 Trp-tRNA(Trp) + 10 Tyr-tRNA(Tyr) + 19 Val-tRNA(Val) → 1174 H+ + 1174 phosphate + 587 ADP + 587 GDP + 20 tRNA(Ala) + 9 tRNA(Arg) + 16 tRNA(Asn) + 11 tRNA(Asp) + 9 tRNA(Cys) + 7 tRNA(Gln) + 23 tRNA(Glu) + 32 tRNA(Gly) + 6 tRNA(His) + 18 tRNA(Ile) + 24 tRNA(Leu) + 18 tRNA(Lys) + 8 tRNA(Met) + 14 tRNA(Phe) + 10 tRNA(Pro) + 19 tRNA(Ser) + 14 tRNA(Thr) + 6 tRNA(Trp) + 10 tRNA(Tyr) + 19 tRNA(Val) + YDR287W_peptide  (cytoplasm)

18248. r_YDR294C_peptide_translation
   2362 H2O + 1181 ATP + 1181 GTP + 37 Ala-tRNA(Ala) + 21 Arg-tRNA(Arg) + 26 Asn-tRNA(Asn) + 29 Asp-tRNA(Asp) + 9 Cys-tRNA(Cys) + 15 Gln-tRNA(Gln) + 29 Glu-tRNA(Glu) + 47 Gly-tRNA(Gly) + 19 His-tRNA(His) + 37 Ile-tRNA(Ile) + 59 Leu-tRNA(Leu) + 40 Lys-tRNA(Lys) + 19 Met-tRNA(Met) + 24 Phe-tRNA(Phe) + 29 Pro-tRNA(Pro) + 43 Ser-tRNA(Ser) + 31 Thr-tRNA(Thr) + 7 Trp-tRNA(Trp) + 27 Tyr-tRNA(Tyr) + 42 Val-tRNA(Val) → 2362 H+ + 2362 phosphate + 1181 ADP + 1181 GDP + 37 tRNA(Ala) + 21 tRNA(Arg) + 26 tRNA(Asn) + 29 tRNA(Asp) + 9 tRNA(Cys) + 15 tRNA(Gln) + 29 tRNA(Glu) + 47 tRNA(Gly) + 19 tRNA(His) + 37 tRNA(Ile) + 59 tRNA(Leu) + 40 tRNA(Lys) + 19 tRNA(Met) + 24 tRNA(Phe) + 29 tRNA(Pro) + 43 tRNA(Ser) + 31 tRNA(Thr) + 7 tRNA(Trp) + 27 tRNA(Tyr) + 42 tRNA(Val) + YDR294C_peptide  (cytoplasm)

18249. r_YDR297W_peptide_translation
   1402 H2O + 701 ATP + 701 GTP + 30 Ala-tRNA(Ala) + 11 Arg-tRNA(Arg) + 16 Asn-tRNA(Asn) + 12 Asp-tRNA(Asp) + Cys-tRNA(Cys) + 12 Gln-tRNA(Gln) + 22 Glu-tRNA(Glu) + 17 Gly-tRNA(Gly) + 18 His-tRNA(His) + 20 Ile-tRNA(Ile) + 34 Leu-tRNA(Leu) + 25 Lys-tRNA(Lys) + 15 Met-tRNA(Met) + 31 Phe-tRNA(Phe) + 15 Pro-tRNA(Pro) + 10 Ser-tRNA(Ser) + 20 Thr-tRNA(Thr) + 6 Trp-tRNA(Trp) + 17 Tyr-tRNA(Tyr) + 18 Val-tRNA(Val) → 1402 H+ + 1402 phosphate + 701 ADP + 701 GDP + 30 tRNA(Ala) + 11 tRNA(Arg) + 16 tRNA(Asn) + 12 tRNA(Asp) + tRNA(Cys) + 12 tRNA(Gln) + 22 tRNA(Glu) + 17 tRNA(Gly) + 18 tRNA(His) + 20 tRNA(Ile) + 34 tRNA(Leu) + 25 tRNA(Lys) + 15 tRNA(Met) + 31 tRNA(Phe) + 15 tRNA(Pro) + 10 tRNA(Ser) + 20 tRNA(Thr) + 6 tRNA(Trp) + 17 tRNA(Tyr) + 18 tRNA(Val) + YDR297W_peptide  (cytoplasm)

18250. r_YDR298C_peptide_translation
   854 H2O + 427 ATP + 427 GTP + 21 Ala-tRNA(Ala) + 7 Arg-tRNA(Arg) + 13 Asn-tRNA(Asn) + 10 Asp-tRNA(Asp) + Cys-tRNA(Cys) + 5 Gln-tRNA(Gln) + 11 Glu-tRNA(Glu) + 13 Gly-tRNA(Gly) + 3 His-tRNA(His) + 10 Ile-tRNA(Ile) + 28 Leu-tRNA(Leu) + 23 Lys-tRNA(Lys) + 2 Met-tRNA(Met) + 8 Phe-tRNA(Phe) + 8 Pro-tRNA(Pro) + 20 Ser-tRNA(Ser) + 9 Thr-tRNA(Thr) + 3 Tyr-tRNA(Tyr) + 18 Val-tRNA(Val) → 854 H+ + 854 phosphate + 427 ADP + 427 GDP + 21 tRNA(Ala) + 7 tRNA(Arg) + 13 tRNA(Asn) + 10 tRNA(Asp) + tRNA(Cys) + 5 tRNA(Gln) + 11 tRNA(Glu) + 13 tRNA(Gly) + 3 tRNA(His) + 10 tRNA(Ile) + 28 tRNA(Leu) + 23 tRNA(Lys) + 2 tRNA(Met) + 8 tRNA(Phe) + 8 tRNA(Pro) + 20 tRNA(Ser) + 9 tRNA(Thr) + 3 tRNA(Tyr) + 18 tRNA(Val) + YDR298C_peptide  (cytoplasm)

18251. r_YDR300C_peptide_translation
   1718 H2O + 859 ATP + 859 GTP + 31 Ala-tRNA(Ala) + 18 Arg-tRNA(Arg) + 25 Asn-tRNA(Asn) + 31 Asp-tRNA(Asp) + 3 Cys-tRNA(Cys) + 14 Gln-tRNA(Gln) + 23 Glu-tRNA(Glu) + 32 Gly-tRNA(Gly) + 11 His-tRNA(His) + 30 Ile-tRNA(Ile) + 49 Leu-tRNA(Leu) + 32 Lys-tRNA(Lys) + 11 Met-tRNA(Met) + 10 Phe-tRNA(Phe) + 16 Pro-tRNA(Pro) + 21 Ser-tRNA(Ser) + 28 Thr-tRNA(Thr) + 3 Trp-tRNA(Trp) + 10 Tyr-tRNA(Tyr) + 31 Val-tRNA(Val) → 1718 H+ + 1718 phosphate + 859 ADP + 859 GDP + 31 tRNA(Ala) + 18 tRNA(Arg) + 25 tRNA(Asn) + 31 tRNA(Asp) + 3 tRNA(Cys) + 14 tRNA(Gln) + 23 tRNA(Glu) + 32 tRNA(Gly) + 11 tRNA(His) + 30 tRNA(Ile) + 49 tRNA(Leu) + 32 tRNA(Lys) + 11 tRNA(Met) + 10 tRNA(Phe) + 16 tRNA(Pro) + 21 tRNA(Ser) + 28 tRNA(Thr) + 3 tRNA(Trp) + 10 tRNA(Tyr) + 31 tRNA(Val) + YDR300C_peptide  (cytoplasm)

18252. r_YDR302W_peptide_translation
   882 H2O + 441 ATP + 441 GTP + 9 Ala-tRNA(Ala) + 6 Arg-tRNA(Arg) + 9 Asn-tRNA(Asn) + 9 Asp-tRNA(Asp) + 4 Cys-tRNA(Cys) + 4 Gln-tRNA(Gln) + 2 Glu-tRNA(Glu) + 11 Gly-tRNA(Gly) + 4 His-tRNA(His) + 15 Ile-tRNA(Ile) + 28 Leu-tRNA(Leu) + 15 Lys-tRNA(Lys) + 5 Met-tRNA(Met) + 15 Phe-tRNA(Phe) + 12 Pro-tRNA(Pro) + 10 Ser-tRNA(Ser) + 18 Thr-tRNA(Thr) + 7 Trp-tRNA(Trp) + 14 Tyr-tRNA(Tyr) + 23 Val-tRNA(Val) → 882 H+ + 882 phosphate + 441 ADP + 441 GDP + 9 tRNA(Ala) + 6 tRNA(Arg) + 9 tRNA(Asn) + 9 tRNA(Asp) + 4 tRNA(Cys) + 4 tRNA(Gln) + 2 tRNA(Glu) + 11 tRNA(Gly) + 4 tRNA(His) + 15 tRNA(Ile) + 28 tRNA(Leu) + 15 tRNA(Lys) + 5 tRNA(Met) + 15 tRNA(Phe) + 12 tRNA(Pro) + 10 tRNA(Ser) + 18 tRNA(Thr) + 7 tRNA(Trp) + 14 tRNA(Tyr) + 23 tRNA(Val) + YDR302W_peptide  (cytoplasm)

18253. r_YDR305C_peptide_translation
   874 H2O + 437 ATP + 437 GTP + 9 Ala-tRNA(Ala) + 10 Arg-tRNA(Arg) + 10 Asn-tRNA(Asn) + 15 Asp-tRNA(Asp) + 12 Gln-tRNA(Gln) + 10 Glu-tRNA(Glu) + 13 Gly-tRNA(Gly) + 6 His-tRNA(His) + 12 Ile-tRNA(Ile) + 23 Leu-tRNA(Leu) + 19 Lys-tRNA(Lys) + 5 Met-tRNA(Met) + 6 Phe-tRNA(Phe) + 12 Pro-tRNA(Pro) + 14 Ser-tRNA(Ser) + 14 Thr-tRNA(Thr) + 4 Trp-tRNA(Trp) + 9 Tyr-tRNA(Tyr) + 15 Val-tRNA(Val) → 874 H+ + 874 phosphate + 437 ADP + 437 GDP + 9 tRNA(Ala) + 10 tRNA(Arg) + 10 tRNA(Asn) + 15 tRNA(Asp) + 12 tRNA(Gln) + 10 tRNA(Glu) + 13 tRNA(Gly) + 6 tRNA(His) + 12 tRNA(Ile) + 23 tRNA(Leu) + 19 tRNA(Lys) + 5 tRNA(Met) + 6 tRNA(Phe) + 12 tRNA(Pro) + 14 tRNA(Ser) + 14 tRNA(Thr) + 4 tRNA(Trp) + 9 tRNA(Tyr) + 15 tRNA(Val) + YDR305C_peptide  (cytoplasm)

18254. r_YDR315C_peptide_translation
   1130 H2O + 565 ATP + 565 GTP + 7 Ala-tRNA(Ala) + 8 Arg-tRNA(Arg) + 27 Asn-tRNA(Asn) + 20 Asp-tRNA(Asp) + 9 Cys-tRNA(Cys) + 7 Gln-tRNA(Gln) + 10 Glu-tRNA(Glu) + 8 Gly-tRNA(Gly) + 9 His-tRNA(His) + 27 Ile-tRNA(Ile) + 35 Leu-tRNA(Leu) + 24 Lys-tRNA(Lys) + 6 Met-tRNA(Met) + 8 Phe-tRNA(Phe) + 10 Pro-tRNA(Pro) + 15 Ser-tRNA(Ser) + 18 Thr-tRNA(Thr) + 7 Trp-tRNA(Trp) + 15 Tyr-tRNA(Tyr) + 12 Val-tRNA(Val) → 1130 H+ + 1130 phosphate + 565 ADP + 565 GDP + 7 tRNA(Ala) + 8 tRNA(Arg) + 27 tRNA(Asn) + 20 tRNA(Asp) + 9 tRNA(Cys) + 7 tRNA(Gln) + 10 tRNA(Glu) + 8 tRNA(Gly) + 9 tRNA(His) + 27 tRNA(Ile) + 35 tRNA(Leu) + 24 tRNA(Lys) + 6 tRNA(Met) + 8 tRNA(Phe) + 10 tRNA(Pro) + 15 tRNA(Ser) + 18 tRNA(Thr) + 7 tRNA(Trp) + 15 tRNA(Tyr) + 12 tRNA(Val) + YDR315C_peptide  (cytoplasm)

18255. r_YDR321W_peptide_translation
   1530 H2O + 765 ATP + 765 GTP + 23 Ala-tRNA(Ala) + 9 Arg-tRNA(Arg) + 20 Asn-tRNA(Asn) + 23 Asp-tRNA(Asp) + 10 Cys-tRNA(Cys) + 15 Gln-tRNA(Gln) + 19 Glu-tRNA(Glu) + 29 Gly-tRNA(Gly) + 7 His-tRNA(His) + 34 Ile-tRNA(Ile) + 30 Leu-tRNA(Leu) + 23 Lys-tRNA(Lys) + 8 Met-tRNA(Met) + 11 Phe-tRNA(Phe) + 20 Pro-tRNA(Pro) + 35 Ser-tRNA(Ser) + 19 Thr-tRNA(Thr) + 17 Tyr-tRNA(Tyr) + 30 Val-tRNA(Val) → 1530 H+ + 1530 phosphate + 765 ADP + 765 GDP + 23 tRNA(Ala) + 9 tRNA(Arg) + 20 tRNA(Asn) + 23 tRNA(Asp) + 10 tRNA(Cys) + 15 tRNA(Gln) + 19 tRNA(Glu) + 29 tRNA(Gly) + 7 tRNA(His) + 34 tRNA(Ile) + 30 tRNA(Leu) + 23 tRNA(Lys) + 8 tRNA(Met) + 11 tRNA(Phe) + 20 tRNA(Pro) + 35 tRNA(Ser) + 19 tRNA(Thr) + 17 tRNA(Tyr) + 30 tRNA(Val) + YDR321W_peptide  (cytoplasm)

18256. r_YDR322C_A_peptide_translation
   390 H2O + 195 ATP + 195 GTP + 9 Ala-tRNA(Ala) + 3 Arg-tRNA(Arg) + 7 Asn-tRNA(Asn) + 4 Asp-tRNA(Asp) + Cys-tRNA(Cys) + 2 Gln-tRNA(Gln) + 11 Glu-tRNA(Glu) + 3 Gly-tRNA(Gly) + His-tRNA(His) + 3 Ile-tRNA(Ile) + 11 Leu-tRNA(Leu) + 11 Lys-tRNA(Lys) + 3 Met-tRNA(Met) + 5 Phe-tRNA(Phe) + 4 Pro-tRNA(Pro) + 5 Ser-tRNA(Ser) + 3 Thr-tRNA(Thr) + 3 Tyr-tRNA(Tyr) + 8 Val-tRNA(Val) → 390 H+ + 390 phosphate + 195 ADP + 195 GDP + 9 tRNA(Ala) + 3 tRNA(Arg) + 7 tRNA(Asn) + 4 tRNA(Asp) + tRNA(Cys) + 2 tRNA(Gln) + 11 tRNA(Glu) + 3 tRNA(Gly) + tRNA(His) + 3 tRNA(Ile) + 11 tRNA(Leu) + 11 tRNA(Lys) + 3 tRNA(Met) + 5 tRNA(Phe) + 4 tRNA(Pro) + 5 tRNA(Ser) + 3 tRNA(Thr) + 3 tRNA(Tyr) + 8 tRNA(Val) + YDR322C_A_peptide  (cytoplasm)

18257. r_YDR341C_peptide_translation
   2434 H2O + 1217 ATP + 1217 GTP + 43 Ala-tRNA(Ala) + 28 Arg-tRNA(Arg) + 26 Asn-tRNA(Asn) + 34 Asp-tRNA(Asp) + 3 Cys-tRNA(Cys) + 24 Gln-tRNA(Gln) + 50 Glu-tRNA(Glu) + 38 Gly-tRNA(Gly) + 14 His-tRNA(His) + 41 Ile-tRNA(Ile) + 61 Leu-tRNA(Leu) + 51 Lys-tRNA(Lys) + 20 Met-tRNA(Met) + 29 Phe-tRNA(Phe) + 20 Pro-tRNA(Pro) + 31 Ser-tRNA(Ser) + 25 Thr-tRNA(Thr) + 9 Trp-tRNA(Trp) + 24 Tyr-tRNA(Tyr) + 37 Val-tRNA(Val) → 2434 H+ + 2434 phosphate + 1217 ADP + 1217 GDP + 43 tRNA(Ala) + 28 tRNA(Arg) + 26 tRNA(Asn) + 34 tRNA(Asp) + 3 tRNA(Cys) + 24 tRNA(Gln) + 50 tRNA(Glu) + 38 tRNA(Gly) + 14 tRNA(His) + 41 tRNA(Ile) + 61 tRNA(Leu) + 51 tRNA(Lys) + 20 tRNA(Met) + 29 tRNA(Phe) + 20 tRNA(Pro) + 31 tRNA(Ser) + 25 tRNA(Thr) + 9 tRNA(Trp) + 24 tRNA(Tyr) + 37 tRNA(Val) + YDR341C_peptide  (cytoplasm)

18258. r_YDR342C_peptide_translation
   2286 H2O + 1143 ATP + 1143 GTP + 45 Ala-tRNA(Ala) + 20 Arg-tRNA(Arg) + 18 Asn-tRNA(Asn) + 15 Asp-tRNA(Asp) + 11 Cys-tRNA(Cys) + 13 Gln-tRNA(Gln) + 29 Glu-tRNA(Glu) + 53 Gly-tRNA(Gly) + 6 His-tRNA(His) + 47 Ile-tRNA(Ile) + 41 Leu-tRNA(Leu) + 26 Lys-tRNA(Lys) + 21 Met-tRNA(Met) + 35 Phe-tRNA(Phe) + 22 Pro-tRNA(Pro) + 44 Ser-tRNA(Ser) + 33 Thr-tRNA(Thr) + 13 Trp-tRNA(Trp) + 25 Tyr-tRNA(Tyr) + 54 Val-tRNA(Val) → 2286 H+ + 2286 phosphate + 1143 ADP + 1143 GDP + 45 tRNA(Ala) + 20 tRNA(Arg) + 18 tRNA(Asn) + 15 tRNA(Asp) + 11 tRNA(Cys) + 13 tRNA(Gln) + 29 tRNA(Glu) + 53 tRNA(Gly) + 6 tRNA(His) + 47 tRNA(Ile) + 41 tRNA(Leu) + 26 tRNA(Lys) + 21 tRNA(Met) + 35 tRNA(Phe) + 22 tRNA(Pro) + 44 tRNA(Ser) + 33 tRNA(Thr) + 13 tRNA(Trp) + 25 tRNA(Tyr) + 54 tRNA(Val) + YDR342C_peptide  (cytoplasm)

18259. r_YDR343C_peptide_translation
   2286 H2O + 1143 ATP + 1143 GTP + 46 Ala-tRNA(Ala) + 20 Arg-tRNA(Arg) + 18 Asn-tRNA(Asn) + 15 Asp-tRNA(Asp) + 11 Cys-tRNA(Cys) + 13 Gln-tRNA(Gln) + 29 Glu-tRNA(Glu) + 53 Gly-tRNA(Gly) + 6 His-tRNA(His) + 47 Ile-tRNA(Ile) + 41 Leu-tRNA(Leu) + 26 Lys-tRNA(Lys) + 21 Met-tRNA(Met) + 35 Phe-tRNA(Phe) + 22 Pro-tRNA(Pro) + 44 Ser-tRNA(Ser) + 32 Thr-tRNA(Thr) + 13 Trp-tRNA(Trp) + 25 Tyr-tRNA(Tyr) + 54 Val-tRNA(Val) → 2286 H+ + 2286 phosphate + 1143 ADP + 1143 GDP + 46 tRNA(Ala) + 20 tRNA(Arg) + 18 tRNA(Asn) + 15 tRNA(Asp) + 11 tRNA(Cys) + 13 tRNA(Gln) + 29 tRNA(Glu) + 53 tRNA(Gly) + 6 tRNA(His) + 47 tRNA(Ile) + 41 tRNA(Leu) + 26 tRNA(Lys) + 21 tRNA(Met) + 35 tRNA(Phe) + 22 tRNA(Pro) + 44 tRNA(Ser) + 32 tRNA(Thr) + 13 tRNA(Trp) + 25 tRNA(Tyr) + 54 tRNA(Val) + YDR343C_peptide  (cytoplasm)

18260. r_YDR345C_peptide_translation
   2274 H2O + 1137 ATP + 1137 GTP + 42 Ala-tRNA(Ala) + 17 Arg-tRNA(Arg) + 24 Asn-tRNA(Asn) + 19 Asp-tRNA(Asp) + 15 Cys-tRNA(Cys) + 18 Gln-tRNA(Gln) + 22 Glu-tRNA(Glu) + 57 Gly-tRNA(Gly) + 3 His-tRNA(His) + 41 Ile-tRNA(Ile) + 36 Leu-tRNA(Leu) + 24 Lys-tRNA(Lys) + 26 Met-tRNA(Met) + 43 Phe-tRNA(Phe) + 21 Pro-tRNA(Pro) + 41 Ser-tRNA(Ser) + 31 Thr-tRNA(Thr) + 11 Trp-tRNA(Trp) + 28 Tyr-tRNA(Tyr) + 49 Val-tRNA(Val) → 2274 H+ + 2274 phosphate + 1137 ADP + 1137 GDP + 42 tRNA(Ala) + 17 tRNA(Arg) + 24 tRNA(Asn) + 19 tRNA(Asp) + 15 tRNA(Cys) + 18 tRNA(Gln) + 22 tRNA(Glu) + 57 tRNA(Gly) + 3 tRNA(His) + 41 tRNA(Ile) + 36 tRNA(Leu) + 24 tRNA(Lys) + 26 tRNA(Met) + 43 tRNA(Phe) + 21 tRNA(Pro) + 41 tRNA(Ser) + 31 tRNA(Thr) + 11 tRNA(Trp) + 28 tRNA(Tyr) + 49 tRNA(Val) + YDR345C_peptide  (cytoplasm)

18261. r_YDR352W_peptide_translation
   1274 H2O + 637 ATP + 637 GTP + 20 Ala-tRNA(Ala) + 13 Arg-tRNA(Arg) + 14 Asn-tRNA(Asn) + 11 Asp-tRNA(Asp) + 6 Cys-tRNA(Cys) + 14 Gln-tRNA(Gln) + 19 Glu-tRNA(Glu) + 23 Gly-tRNA(Gly) + 3 His-tRNA(His) + 23 Ile-tRNA(Ile) + 42 Leu-tRNA(Leu) + 8 Lys-tRNA(Lys) + 4 Met-tRNA(Met) + 17 Phe-tRNA(Phe) + 14 Pro-tRNA(Pro) + 33 Ser-tRNA(Ser) + 22 Thr-tRNA(Thr) + 3 Trp-tRNA(Trp) + 17 Tyr-tRNA(Tyr) + 12 Val-tRNA(Val) → 1274 H+ + 1274 phosphate + 637 ADP + 637 GDP + 20 tRNA(Ala) + 13 tRNA(Arg) + 14 tRNA(Asn) + 11 tRNA(Asp) + 6 tRNA(Cys) + 14 tRNA(Gln) + 19 tRNA(Glu) + 23 tRNA(Gly) + 3 tRNA(His) + 23 tRNA(Ile) + 42 tRNA(Leu) + 8 tRNA(Lys) + 4 tRNA(Met) + 17 tRNA(Phe) + 14 tRNA(Pro) + 33 tRNA(Ser) + 22 tRNA(Thr) + 3 tRNA(Trp) + 17 tRNA(Tyr) + 12 tRNA(Val) + YDR352W_peptide  (cytoplasm)